One subsystem of Achromobacter xylosoxidans GCA_013282255.1 (cristalzucsd/Achromobacter_xylosoxidans), a genome-scale metabolic model of Achromobacter xylosoxidans: 16 reactions and 17 genes.
The model file names no subsystems; reactions are grouped by the subsystem or pathway that their identifiers have in BiGG, VMH, KEGG or MetaCyc, so a group may be only a fragment of its pathway.

1. Nitric oxide dioxygenase, EC 1.14.12.17
   2 O2 + 2 Nitric oxide + NADPH → H+ + NADP+ + 2 Nitrate  (cytoplasm)
   Genes: G_QKI77729__46__1

2. Nitrate reductase (NADH), EC 1.7.1.2
   H+ + NADH + Nitrate ⇌ NAD+ + H2O + Nitrite  (cytoplasm)
   Genes: G_QKI74794__46__1 and G_QKI74794__46__1

3. Nitrate reductase (NADH), EC 1.7.1.4
   5 H+ + 3 NADPH + Nitrite ⇌ Ammonium + 3 NADP+ + 2 H2O  (cytoplasm)
   Genes: G_QKI74792__46__1 and G_QKI74793__46__1

4. Nitric oxide dioxygenase, EC 1.14.12.17
   2 O2 + 2 Nitric oxide + NADH → H+ + NAD+ + 2 Nitrate  (cytoplasm)
   Genes: G_QKI77729__46__1

5. Phenethylamine oxidase, EC 1.4.3.4, 1.4.3.22, 1.4.3.21, 1.4.3.6
   Phenethylamine + H2O + O2 → Ammonium + Phenylacetaldehyde + Hydrogen peroxide  (periplasm)

6. Nitrate reductase (Ubiquinol-8)
   H2O [periplasm] + Nitrite [periplasm] + Ubiquinone-8 [cytoplasm] ⇌ Ubiquinol-8 [cytoplasm] + Nitrate [periplasm]

7. Carbamate kinase, EC 2.7.2.2
   Ammonium + ATP + CO2 ⇌ 2 H+ + ADP + Carbamoyl phosphate  (cytoplasm)
   Genes: G_QKI79740__46__1

8. Allantoinase, EC 3.5.2.5
   H2O + Allantoin → H+ + Allantoate  (cytoplasm)
   Genes: G_QKI75037__46__1

9. Allantoate amidinohydrolase
   2 H+ + H2O + Allantoate → Ammonium + S-ureidoglycine + CO2  (cytoplasm)
   Genes: G_QKI77642__46__1

10. Ureidoglycine aminohydrolase
   H2O + S-ureidoglycine → Ammonium + (-)-Ureidoglycolate  (cytoplasm)

11. Ureidoglycolate hydrolase, EC 3.5.3.19, 3.5.1.116
   2 H+ + H2O + (-)-Ureidoglycolate → Glyoxylate + 2 Ammonium + CO2  (cytoplasm)

12. Formamidase, EC 3.5.1.49
   H2O + Formamide → Ammonium + Formate  (cytoplasm)
   Genes: G_QKI79287__46__1

13. Urea carboxylase, EC 6.3.4.6
   Urea + ATP + Bicarbonate ⇌ H+ + ADP + Phosphate + Allophanate  (cytoplasm)
   Genes: G_QKI74661__46__1

14. Allophanate hydrolase, EC 3.5.1.54
   3 H+ + H2O + Allophanate ⇌ 2 Ammonium + 2 CO2  (cytoplasm)
   Genes: ((G_QKI76167__46__1 or G_QKI75917__46__1) and (G_QKI75918__46__1 or G_QKI76166__46__1)) or G_QKI74662__46__1

15. NADH:flavorubredoxin oxidoreductase, EC 1.7.1.14
   H+ + 2 Nitric oxide + NADH → NAD+ + Nitrous oxide + H2O  (cytoplasm)
   Genes: G_QKI78398__46__1 and G_QKI76279__46__1

16. Oxamate transcarbamoylase, EC 2.1.3.5
   Phosphate + Oxalureate → Oxamate + Carbamoyl phosphate  (cytoplasm)
   Genes: G_QKI74188__46__1

Subsystem: Nitrogen metabolism